Murein Recycling in Achromobacter xylosoxidans
Subsystem of Achromobacter xylosoxidans GCA_025426095.1 (cristalzucsd/Achromobacter_xylosoxidans), a genome-scale metabolic model of Achromobacter xylosoxidans. It holds 32 reactions and 21 genes.
The model file names no subsystems; reactions are grouped by the subsystem or pathway that their identifiers have in BiGG, VMH, KEGG or MetaCyc, so a group may be only a fragment of its pathway.

1. Murein D,D-endopeptidase (murein5px4p) (periplasm)
   H2O + Two disacharide linked murein units, pentapeptide crosslinked tetrapeptide (A2pm->D-ala) (middle of chain) → Two linked disacharide pentapeptide and tetrapeptide murein units (uncrosslinked, middle of chain)  (periplasm)
   Genes: G_UXL07882__46__1 [UXL07882.1] or G_UXL03910__46__1 [UXL03910.1] or G_UXL06672__46__1 [UXL06672.1] or G_UXL05207__46__1 [UXL05207.1]

2. Murein D,D-endopeptidase (murein4px4px4p) (periplasm)
   H2O + Three disacharide linked murein units (tetrapeptide crosslinked tetrapeptide (A2pm->D-ala) & tetrapeptide corsslinked tetrapeptide (A2pm->D-ala)) (middle of chain) → Three disacharide linked murein units (tetrapeptide crosslinked tetrapeptide (A2pm->D-ala), one uncrosslinked tetrapaptide) (middle of chain)  (periplasm)
   Genes: G_UXL07882__46__1 [UXL07882.1] or G_UXL03910__46__1 [UXL03910.1] or G_UXL06672__46__1 [UXL06672.1] or G_UXL05207__46__1 [UXL05207.1]

3. Murein lytic transglycosylase (murein4px4p4p) (periplasm)
   Three disacharide linked murein units (tetrapeptide crosslinked tetrapeptide (A2pm->D-ala), one uncrosslinked tetrapaptide) (middle of chain) → N-Acetyl-D-glucosamine(anhydrous)N-Acetylmuramyl-tetrapeptide + Two disacharide linked murein units, tetrapeptide corsslinked tetrapeptide (A2pm->D-ala) (middle of chain)  (periplasm)
   Genes: G_UXL05933__46__1 [UXL05933.1] or G_UXL07721__46__1 [UXL07721.1] or G_UXL06805__46__1 [UXL06805.1] or G_UXL05771__46__1 [UXL05771.1]

4. N-Acetyl-D-glucosamine(anhydrous)N-Acetylmuramyl-tetrapeptide amidase (periplasm)
   H2O + N-Acetyl-D-glucosamine(anhydrous)N-Acetylmuramyl-tetrapeptide → L-alanine-D-glutamate-meso-2,6-diaminoheptanedioate-D-alanine + N-Acetyl-D-glucosamine(anhydrous)N-Acetylmuramic acid  (periplasm)
   Genes: G_UXL06126__46__1 [UXL06126.1] or G_UXL06637__46__1 [UXL06637.1] or G_UXL04913__46__1 [UXL04913.1]

5. Tetrapeptide L,D-carboxypeptidase (periplasm)
   H2O + L-alanine-D-glutamate-meso-2,6-diaminoheptanedioate-D-alanine → L-alanine-D-glutamate-meso-2,6-diaminoheptanedioate + D-Alanine  (periplasm)
   Genes: G_UXL06672__46__1 [UXL06672.1]

6. Tripeptide (LalaDgluMdap) transport via ABC system (periplasm)
   L-alanine-D-glutamate-meso-2,6-diaminoheptanedioate [periplasm] + ATP [cytoplasm] + H2O [cytoplasm] → H+ [cytoplasm] + ADP [cytoplasm] + Phosphate [cytoplasm] + L-alanine-D-glutamate-meso-2,6-diaminoheptanedioate [cytoplasm]
   Genes: G_UXL08177__46__1 [UXL08177.1] and G_UXL07586__46__1 [UXL07586.1]

7. UDP-N-acetylmuramate:L-alanyl-gamma-D-glutamyl-meso-diaminopimelate ligase
   UDP-N-acetylmuramate + ATP + L-alanine-D-glutamate-meso-2,6-diaminoheptanedioate → H+ + ADP + Phosphate + UDP-N-acetylmuramoyl-L-alanyl-D-gamma-glutamyl-meso-2,6-diaminopimelate  (cytoplasm)
   Genes: G_UXL05799__46__1 [UXL05799.1]

8. L-alanyl-gamma-D-glutamyl-meso-diaminopimelate hydrolase
   H2O + L-alanine-D-glutamate-meso-2,6-diaminoheptanedioate → Meso-2,6-Diaminoheptanedioate + L-alanine-D-glutamate  (cytoplasm)
   Genes: G_UXL02345__46__1 [UXL02345.1]

9. GlcNAc-anhMurNAc transport in via proton symport (periplasm)
   H+ [periplasm] + N-Acetyl-D-glucosamine(anhydrous)N-Acetylmuramic acid [periplasm] → H+ [cytoplasm] + N-Acetyl-D-glucosamine(anhydrous)N-Acetylmuramic acid [cytoplasm]
   Genes: G_UXL08104__46__1 [UXL08104.1]

10. N-Acetyl-D-glucosamine(anhydrous)N-Acetylmuramyl beta -1,4-N-acetylglucosaminidase
   N-Acetyl-D-glucosamine(anhydrous)N-Acetylmuramic acid + H2O → N-Acetyl-D-glucosamine + 1,6-anhydrous-N-Acetylmuramate  (cytoplasm)
   Genes: G_UXL03743__46__1 [UXL03743.1]

11. 1,6-anhydrous-N-Acetylmuramate kinase
   ATP + H2O + 1,6-anhydrous-N-Acetylmuramate → H+ + N-acetylmuramate 6-phosphate + ADP  (cytoplasm)
   Genes: G_UXL05842__46__1 [UXL05842.1]

12. N-Acetyl-D-glucosamine(anhydrous)N-Acetylmuramyl-tetrapeptide L,D-carboxypeptidase (periplasmic)
   H2O + N-Acetyl-D-glucosamine(anhydrous)N-Acetylmuramyl-tetrapeptide → N-Acetyl-D-glucosamine(anhydrous)N-Acetylmuramyl-tripeptide + D-Alanine  (periplasm)
   Genes: G_UXL06672__46__1 [UXL06672.1]

13. N-Acetyl-D-glucosamine(anhydrous)N-Acetylmuramyl-tripeptide amidase (periplasm)
   H2O + N-Acetyl-D-glucosamine(anhydrous)N-Acetylmuramyl-tripeptide → L-alanine-D-glutamate-meso-2,6-diaminoheptanedioate + N-Acetyl-D-glucosamine(anhydrous)N-Acetylmuramic acid  (periplasm)
   Genes: G_UXL06126__46__1 [UXL06126.1] or G_UXL06637__46__1 [UXL06637.1] or G_UXL04913__46__1 [UXL04913.1]

14. GlcNAc-anhMurNAc tripeptide transport in via proton symport (periplasm)
   H+ [periplasm] + N-Acetyl-D-glucosamine(anhydrous)N-Acetylmuramyl-tripeptide [periplasm] → H+ [cytoplasm] + N-Acetyl-D-glucosamine(anhydrous)N-Acetylmuramyl-tripeptide [cytoplasm]
   Genes: G_UXL08104__46__1 [UXL08104.1]

15. N-Acetyl-D-glucosamine(anhydrous)N-Acetylmuramyl-tripeptide beta -1,4-N-acetylglucosaminidase
   N-Acetyl-D-glucosamine(anhydrous)N-Acetylmuramyl-tripeptide + H2O → 1,6-anhydrous-N-Acetylmuramyl-tripeptide + N-Acetyl-D-glucosamine  (cytoplasm)
   Genes: G_UXL03743__46__1 [UXL03743.1]

16. Anhydrous-N-Acetylmuramyl-tripeptide amidase
   1,6-anhydrous-N-Acetylmuramyl-tripeptide + H2O → 1,6-anhydrous-N-Acetylmuramate + L-alanine-D-glutamate-meso-2,6-diaminoheptanedioate  (cytoplasm)
   Genes: G_UXL04535__46__1 [UXL04535.1]

17. N-Acetyl-D-glucosamine(anhydrous)N-Acetylmuramyl-tripeptide amidase
   N-Acetyl-D-glucosamine(anhydrous)N-Acetylmuramyl-tripeptide + H2O → N-Acetyl-D-glucosamine(anhydrous)N-Acetylmuramic acid + L-alanine-D-glutamate-meso-2,6-diaminoheptanedioate  (cytoplasm)
   Genes: G_UXL04535__46__1 [UXL04535.1]

18. GlcNAc-anhMurNAc tetrapeptide transport in via proton symport (periplasm)
   H+ [periplasm] + N-Acetyl-D-glucosamine(anhydrous)N-Acetylmuramyl-tetrapeptide [periplasm] → H+ [cytoplasm] + N-Acetyl-D-glucosamine(anhydrous)N-Acetylmuramyl-tetrapeptide [cytoplasm]
   Genes: G_UXL08104__46__1 [UXL08104.1]

19. N-Acetyl-D-glucosamine(anhydrous)N-Acetylmuramyl-tetrapeptide L,D-carboxypeptidase
   N-Acetyl-D-glucosamine(anhydrous)N-Acetylmuramyl-tetrapeptide + H2O → N-Acetyl-D-glucosamine(anhydrous)N-Acetylmuramyl-tripeptide + D-Alanine  (cytoplasm)
   Genes: G_UXL07813__46__1 [UXL07813.1]

20. N-Acetyl-D-glucosamine(anhydrous)N-Acetylmuramyl-tetrapeptide beta -1,4-N-acetylglucosaminidase
   N-Acetyl-D-glucosamine(anhydrous)N-Acetylmuramyl-tetrapeptide + H2O → N-Acetyl-D-glucosamine + 1,6-anhydrous-N-Acetylmuramyl-tetrapeptide  (cytoplasm)
   Genes: G_UXL03743__46__1 [UXL03743.1]

21. Anhydrous-N-Acetylmuramyl-tetrapeptide L,D-carboxypeptidase
   1,6-anhydrous-N-Acetylmuramyl-tetrapeptide + H2O → 1,6-anhydrous-N-Acetylmuramyl-tripeptide + D-Alanine  (cytoplasm)
   Genes: G_UXL07813__46__1 [UXL07813.1]

22. Anhydrous-N-Acetylmuramyl-tetrapeptide amidase
   1,6-anhydrous-N-Acetylmuramyl-tetrapeptide + H2O → L-alanine-D-glutamate-meso-2,6-diaminoheptanedioate-D-alanine + 1,6-anhydrous-N-Acetylmuramate  (cytoplasm)
   Genes: G_UXL04535__46__1 [UXL04535.1]

23. Tetrapeptide L,D-carboxypeptidase
   L-alanine-D-glutamate-meso-2,6-diaminoheptanedioate-D-alanine + H2O → D-Alanine + L-alanine-D-glutamate-meso-2,6-diaminoheptanedioate  (cytoplasm)
   Genes: G_UXL07813__46__1 [UXL07813.1]

24. UDP-N-acetylmuramate:L-alanyl-gamma-D-glutamyl-meso-diaminopimelate-D-alanine ligase
   UDP-N-acetylmuramate + ATP + L-alanine-D-glutamate-meso-2,6-diaminoheptanedioate-D-alanine → H+ + ADP + Phosphate + UDP-N-acetylmuramoyl-L-alanyl-D-gamma-glutamyl-meso-2,6-diaminopimelate-D-alanine  (cytoplasm)
   Genes: G_UXL05799__46__1 [UXL05799.1]

25. UDP-N-acetylmuramoyl-L-alanyl-D-gamma-glutamyl-meso-2,6-diaminopimelate-D-alanine L,D-carboxypeptidase
   UDP-N-acetylmuramoyl-L-alanyl-D-gamma-glutamyl-meso-2,6-diaminopimelate-D-alanine + H2O → UDP-N-acetylmuramoyl-L-alanyl-D-gamma-glutamyl-meso-2,6-diaminopimelate + D-Alanine  (cytoplasm)
   Genes: G_UXL07813__46__1 [UXL07813.1]

26. N-Acetyl-D-glucosamine(anhydrous)N-Acetylmuramyl-tetrapeptide amidase
   N-Acetyl-D-glucosamine(anhydrous)N-Acetylmuramyl-tetrapeptide + H2O → L-alanine-D-glutamate-meso-2,6-diaminoheptanedioate-D-alanine + N-Acetyl-D-glucosamine(anhydrous)N-Acetylmuramic acid  (cytoplasm)
   Genes: G_UXL04535__46__1 [UXL04535.1]

27. Murein D,D-endopeptidase (murein4px4p) (periplasm)
   H2O + Two disacharide linked murein units, tetrapeptide corsslinked tetrapeptide (A2pm->D-ala) (middle of chain) → Two linked disacharide tetrapeptide murein units (uncrosslinked, middle of chain)  (periplasm)
   Genes: G_UXL06672__46__1 [UXL06672.1] or G_UXL07882__46__1 [UXL07882.1] or G_UXL03910__46__1 [UXL03910.1] or G_UXL05843__46__1 [UXL05843.1]

28. Murein lytic transglycosylase (murein4p4p) (periplasm)
   Two linked disacharide tetrapeptide murein units (uncrosslinked, middle of chain) → 2 N-Acetyl-D-glucosamine(anhydrous)N-Acetylmuramyl-tetrapeptide  (periplasm)
   Genes: G_UXL05933__46__1 [UXL05933.1] or G_UXL07721__46__1 [UXL07721.1] or G_UXL06805__46__1 [UXL06805.1] or G_UXL05771__46__1 [UXL05771.1]

29. Murein D,D-endopeptidase (murein3px4p) (periplasm)
   Two disacharide linked murein units, tripeptide crosslinked tetrapeptide (A2pm->D-ala) (middle of chain) + H2O → Two linked disacharide tetrapeptide and tripeptide murein units (uncrosslinked, middle of chain)  (periplasm)
   Genes: G_UXL06672__46__1 [UXL06672.1] or G_UXL07882__46__1 [UXL07882.1] or G_UXL03910__46__1 [UXL03910.1] or G_UXL05843__46__1 [UXL05843.1]

30. Murein lytic transglycosylase (murein4p3p) (periplasm)
   Two linked disacharide tetrapeptide and tripeptide murein units (uncrosslinked, middle of chain) → N-Acetyl-D-glucosamine(anhydrous)N-Acetylmuramyl-tetrapeptide + N-Acetyl-D-glucosamine(anhydrous)N-Acetylmuramyl-tripeptide  (periplasm)
   Genes: G_UXL05933__46__1 [UXL05933.1] or G_UXL07721__46__1 [UXL07721.1] or G_UXL06805__46__1 [UXL06805.1] or G_UXL05771__46__1 [UXL05771.1]

31. Murein L,D-endopeptidase (murein3px3p) (periplasm)
   H2O + Two disacharide linked murein units, tripeptide crosslinked tripeptide (A2pm->A2pm) (middle of chain) → Two linked disacharide tripeptide murein units (uncrosslinked, middle of chain)  (periplasm)
   Genes: G_UXL07882__46__1 [UXL07882.1] or G_UXL06672__46__1 [UXL06672.1]

32. Murein lytic transglycosylase (murein3p3p) (periplasm)
   Two linked disacharide tripeptide murein units (uncrosslinked, middle of chain) → 2 N-Acetyl-D-glucosamine(anhydrous)N-Acetylmuramyl-tripeptide  (periplasm)
   Genes: G_UXL05933__46__1 [UXL05933.1] or G_UXL07721__46__1 [UXL07721.1] or G_UXL06805__46__1 [UXL06805.1] or G_UXL05771__46__1 [UXL05771.1]

Genes: G_UXL07813__46__1, G_UXL08177__46__1, G_UXL07586__46__1, G_UXL06126__46__1, G_UXL06637__46__1, G_UXL04913__46__1, G_UXL06672__46__1, G_UXL03743__46__1, G_UXL05933__46__1, G_UXL07721__46__1, G_UXL06805__46__1, G_UXL05771__46__1, G_UXL07882__46__1, G_UXL03910__46__1, G_UXL05207__46__1, G_UXL05843__46__1, G_UXL05799__46__1, G_UXL04535__46__1, G_UXL05842__46__1, G_UXL08104__46__1, G_UXL02345__46__1